Cardiolipin Biosynthesis CL(10:0/a-13:0/14:0/i-20:0) (SMP0179181)

Organism: Homo sapiens
Category: Metabolic

Summary
Cardiolipin (CL) is an important component of the inner mitochondrial membrane where it constitutes about 20% of the total lipid composition. It is essential for the optimal function of numerous enzymes that are involved in mitochondrial energy metabolism (Wikipedia). Cardiolipin biosynthesis occurs mainly in the mitochondria, but there also exists an alternative synthesis route for CDP-diacylglycerol that takes place in the endoplasmic reticulum. This second route may supplement this pathway. All membrane-localized enzymes are coloured dark green in the image. First, dihydroxyacetone phosphate (or glycerone phosphate) from glycolysis is used by the cytosolic enzyme glycerol-3-phosphate dehydrogenase [NAD(+)] to synthesize sn-glycerol 3-phosphate. Second, the mitochondrial outer membrane enzyme glycerol-3-phosphate acyltransferase esterifies an acyl-group to the sn-1 position of sn-glycerol 3-phosphate to form 1-acyl-sn-glycerol 3-phosphate (lysophosphatidic acid or LPA). Third, the enzyme 1-acyl-sn-glycerol-3-phosphate acyltransferase converts LPA into phosphatidic acid (PA or 1,2-diacyl-sn-glycerol 3-phosphate) by esterifying an acyl-group to the sn-2 position of the glycerol backbone. PA is then transferred to the inner mitochondrial membrane to continue cardiolipin synthesis. Fourth, magnesium-dependent phosphatidate cytidylyltransferase catalyzes the conversion of PA into CDP-diacylglycerol. Fifth, CDP-diacylglycerol--glycerol-3-phosphate 3-phosphatidyltransferase synthesizes phosphatidylglycerophosphate (PGP). Sixth, phosphatidylglycerophosphatase and protein-tyrosine phosphatase dephosphorylates PGP to form phosphatidylglycerol (PG). Last, cardiolipin synthase catalyzes the synthesis of cardiolipin by transferring a phosphatidyl group from a second CDP-diacylglycerol to PG. It requires a divalent metal cation cofactor.

Reactions among these elements
1. Dihydroxyacetone phosphate + NADH => Glycerol 3-phosphate + NAD; enzyme: Glycerol-3-phosphate dehydrogenase [NAD(+)], cytoplasmic (GPD1)
2. Decanoyl-CoA + Glycerol 3-phosphate => Coenzyme A + LysoPA(10:0/0:0); enzyme: Glycerol-3-phosphate acyltransferase (GPAM), glycerol-3-phosphate acyltransferase
3. LysoPA(10:0/0:0) + Anteisotridecanoyl-CoA => Coenzyme A + PA(10:0/a-13:0); enzyme: 1-Acyl-sn-glycerol-3-phosphate acyltransferase epsilon

Proteins
Glycerol-3-phosphate dehydrogenase [NAD(+)], cytoplasmic (GPD1, P21695); 1-Acyl-sn-glycerol-3-phosphate acyltransferase epsilon (AGPAT5, Q9NUQ2); Phosphatidate cytidylyltransferase 2 (CDS2, O95674); CDP-diacylglycerol--glycerol-3-phosphate 3-phosphatidyltransferase, mitochondrial (PGS1, Q32NB8); Phosphatidylglycerophosphatase and protein-tyrosine phosphatase 1 (PTPMT1, Q8WUK0); Cardiolipin synthase (CRLS1, Q9UJA2); Glycerol-3-phosphate acyltransferase

Genes in the diagram
GPAM

Metabolites
Anteisotridecanoyl-CoA; Coenzyme A; Cytidine monophosphate; Cytidine triphosphate; Decanoyl-CoA; Dihydroxyacetone phosphate; Glycerol 3-phosphate; Hydrogen Ion; LysoPA(10:0/0:0); NAD; NADH; PA(10:0/a-13:0); PG(16:0/16:0); Phosphate; Pyrophosphate; Water

References
PMID 16678169, PMID 21173190, PMID 22409430, PMID 16460752, PMID 24549054, PMID 7772607, PMID 14702039, PMID 17974005